A KEGG organism pathway
Organism: Yersinia pestis El Dorado (Prokaryotes > Bacteria > Enterobacteria > Yersinia)
The steps and any description are KEGG's general ones. This genome's genes are matched to them by orthology.

[Genes]
* CH46_177: hypothetical protein [K02406]
* CH46_178: hypothetical protein [K02406]
* CH46_179: hypothetical protein [K02406]
* CH46_3281: hypothetical protein [K02406]
* eprI (CH46_4363): type III secretion apparatus needle protein [K03221]
* eprI (CH46_653): type III secretion apparatus needle protein [K03221]
* CH46_1185: putative fimbrial protein [K07345]
* CH46_2160: fimbrial family protein [K07345]
* CH46_2165: fimbrial family protein [K07345]
* CH46_3194: fimbrial family protein [K07345]
* CH46_3413: fimbrial family protein [K07345]
* CH46_3416: fimbrial family protein [K07345]

This pathway is Shigellosis - Yersinia pestis El Dorado.
KEGG pathway ypl05131
Class: Human Diseases > Infectious disease: bacterial

Shigellosis, or bacillary dysentery, is an intestinal infection caused by Shigella, a genus of enterobacteria. Shigella are potential food-borne pathogens that are capable of colonizing the intestinal epithelium by exploiting epithelial-cell functions and circumventing the host innate immune response. During basolateral entry into the host-cell cytoplasm, Shigella deliver a subset of effectors into the host cells through the type III secretion system. The effectors induce membrane ruffling through the stimulation of the Rac1-WAVE-Arp2/3 pathway, enabling bacterial entry into the epithelial cells. During multiplication within the cells, Shigella secrete another subset of effectors. VirG induces actin polymerization at one pole of the bacteria, allowing the bacteria to spread intracellularly and to infect adjacent cells. OspF, OspG and IpaH(9.8) downregulate the production of proinflammatory cytokines such as IL-8, helping bacteria circumvent the innate immune response.
